Gut microbiome atlas model msp_0426: Porphyrin and chlorophyll metabolism
Organism: Dialister sp. CAG:486 (metagenomic species pangenome msp_0426)
48 reactions.
The model file names no subsystems; reactions are grouped by the subsystem or pathway that their identifiers have in BiGG, VMH, KEGG or MetaCyc, so a group may be only a fragment of its pathway.

reaction | equation | compartment | EC | gene rule | PMID
rxn00029: 5-Aminolevulinate hydro-lyase(adding 5-aminolevulinate and | 2 5-Aminolevulinate => 2 H2O + H+ + Porphobilinogen | cytosol | 4.2.1.24 | - | -
rxn00060: Porphobilinogen ammonia-lyase (polymerizing) | H2O + 4 Porphobilinogen => 4 NH3 + Hydroxymethylbilane | cytosol | 2.5.1.61, 4.3.1.8 | - | -
rxn02264: Hydroxymethylbilane hydro-lyase(cyclizing) | Hydroxymethylbilane <=> H2O + UroporphyrinogenIII | cytosol | 4.2.1.75 | - | -
rxn02287: S-Adenosyl-L-methionine:uroporphyrin-III C-methyltransferase | 2 S-Adenosyl-L-methionine + UroporphyrinogenIII <=> 2 S-Adenosyl-homocysteine + 2 H+ + Precorrin 2 | cytosol | 2.1.1.107 | - | -
rxn02775: S-Adenosyl-L-methionine:precorrin-4 C20-methyltransferase | S-Adenosyl-L-methionine + H+ + Precorrin 2 <=> S-Adenosyl-homocysteine + Precorrin 3A | cytosol | 2.1.1.130 | - | -
rxn03491: S-Adenosyl-L-methionine:1-precorrin-6Y C5,15-methyltransferase | 2 S-Adenosyl-L-methionine + Precorrin 6B <=> CO2 + 2 S-Adenosyl-homocysteine + 2 H+ + Precorrin 8 | cytosol | 2.1.1.132 | - | -
rxn03513: S-Adenosyl-L-methionine:precorrin-3B C17-methyltransferase | S-Adenosyl-L-methionine + Precorrin 3B <=> S-Adenosyl-homocysteine + 2 H+ + Precorrin 4 | cytosol | 2.1.1.131 | - | -
rxn03514: S-adenosyl-L-methionine:precorrin-4 C11 methyltransferase | S-Adenosyl-L-methionine + Precorrin 4 <=> S-Adenosyl-homocysteine + H+ + Precorrin 5 | cytosol | 2.1.1.133 | - | -
rxn04047: precorrin-3B C17-methyltransferase | S-Adenosyl-L-methionine + Cobalt-precorrin 3 <=> S-Adenosyl-homocysteine + H+ + Cobalt-precorrin 4 | cytosol | 2.1.1.131 | - | -
rxn04048: cobalt-precorrin-4 methyltransferase | S-Adenosyl-L-methionine + Cobalt-precorrin 4 <=> S-Adenosyl-homocysteine + Cobalt-precorrin 5 | cytosol | 2.1.1.133 | - | -
rxn07587 | S-Adenosyl-homocysteine + H+ + Cobalt-precorrin 6 => S-Adenosyl-L-methionine + Cobalt-precorrin 5B | cytosol | 2.1.1.195 | - | -
rxn04704: coproporphyrinogen-III:S-adenosyl-L-methionine | 2 S-Adenosyl-L-methionine + CoproporphyrinogenIII <=> 2 CO2 + 2 L-Methionine + ProtoporphyrinogenIX + 2 5'-Deoxyadenosine | cytosol | 1.3.99.22 | - | -
rxn02304: Protoporphyrinogen-IX:oxygen oxidoreductase | 3 O2 + 2 ProtoporphyrinogenIX => 6 H2O + 2 Protoporphyrin | cytosol | 1.3.3.4 | - | -
rxn00224: Protoporphyrin ferro-lyase | Protoporphyrin + Fe2+ => Heme + 2 H+ | cytosol | 4.99.1.1 | - | -
rxn02733: Mg-protoporphyrin IX magnesium-lyase | H2O + ATP + Mg + Protoporphyrin <=> ADP + Phosphate + 3 H+ + Mg-protoporphyrin IX | cytosol | 6.6.1.1 | - | -
rxn14270: S-adenosyl-L-methionine:cobalt-factor-II C20-methyltransferase | S-Adenosyl-L-methionine + Cobalt-precorrin 2 <=> S-Adenosyl-homocysteine + Cobalt-factor III | cytosol | 2.1.1.151 | - | -
rxn07588 | S-Adenosyl-homocysteine + H+ + Cobalt-precorrin 7 => S-Adenosyl-L-methionine + Cobalt-precorrin 6B | cytosol | 2.1.1.-, 2.1.1.132 | - | -
rxn04050: precorrin-6A reductase | NADPH + H+ + Cobalt-precorrin 6 <=> NADP + Cobalt-precorrin 6B | cytosol | 1.3.1.54 | - | -
rxn07589 | CO2 + S-Adenosyl-homocysteine + Cobalt-precorrin 8 => S-Adenosyl-L-methionine + Cobalt-precorrin 7 | cytosol | 2.1.1.196 | - | -
rxn07586 | H+ + Acetaldehyde + Cobalt-precorrin 5B => H2O + Cobalt-precorrin 5 | cytosol | 3.7.1.12 | - | -
rxn03512: Precorrin 8X 11,12-methylmutase | H+ + Precorrin 8 <=> Hydrogenobyrinate | cytosol | 5.4.1.2 | - | -
rxn06887 | 2 H2O + 2 ATP + 2 L-Glutamine + Hydrogenobyrinate <=> 2 ADP + 2 Phosphate + 2 L-Glutamate + 2 H+ + Hydrogenobyrinate diamide | cytosol | 6.3.5.9 | - | -
rxn03540: adenosylcobyric acid synthase (glutamine-hydrolysing) | 4 H2O + 4 ATP + 4 L-Glutamine + Adenosyl cobyrinate diamide <=> 4 ADP + 4 Phosphate + 4 L-Glutamate + 4 H+ + Adenosylcobyric acid | cytosol | 6.3.5.10 | - | -
rxn06937: L-Glutamate:tRNA(Glu) ligase (AMP-forming) | ATP + L-Glutamate + H+ + tRNA-Glu => PPi + AMP + L-Glutamyl-tRNA-Glu | cytosol | 6.1.1.17, 6.1.1.24 | - | -
rxn06591: L-glutamate-semialdehyde: NADP+ | NADPH + H+ + L-Glutamyl-tRNA-Glu <=> NADP + L-Glutamate1-semialdehyde + tRNA-Glu | cytosol | 1.2.1.70 | - | -
rxn01629: (S)-4-Amino-5-oxopentanoate 4,5-aminomutase | 5-Aminolevulinate <=> L-Glutamate1-semialdehyde | cytosol | 5.4.3.8 | - | -
rxn06979 | 2 H2O + 2 ATP + 2 L-Glutamine + Cobyrinate <=> 2 ADP + 2 Phosphate + 2 L-Glutamate + 2 H+ + Cob(II)yrinate diamide | cytosol | 6.3.1.- | - | -
rxn10476: cobaltochelatase | H2O + ATP + Co2+ + Hydrogenobyrinate diamide <=> ADP + Phosphate + 2 H+ + Cob(II)yrinate diamide | cytosol | 6.6.1.2 | - | -
rxn04384: adenosylcobyric acid:(R)-1-aminopropan-2-yl phosphate ligase | ATP + (R)-1-Aminopropan-2-yl phosphate + Adenosylcobyric acid <=> ADP + Phosphate + 2 H+ + Adenosyl cobinamide phosphate | cytosol | 6.3.1.10 | - | -
rxn03536: Adenosyl cobinamide kinase | ADP + H+ + Adenosyl cobinamide phosphate => ATP + Adenosyl cobinamide | cytosol | 2.7.1.156 | - | -
rxn03541: adenosylcobinamide amidohydrolase | H2O + Adenosyl cobinamide => 1-Aminopropan-2-ol + Adenosylcobyric acid | cytosol | 3.5.1.90 | - | -
rxn05029: ATP:cobinamide Cobeta-adenosyltransferase | Triphosphate + Adenosyl cobinamide => ATP + Cobinamide | cytosol | 2.5.1.17 | - | -
rxn05054: adenosylcobyric acid:(R)-1-aminopropan-2-ol ligase (ADP-forming) | ADP + Phosphate + H+ + Adenosyl cobinamide => ATP + 1-Aminopropan-2-ol + Adenosylcobyric acid | cytosol | 6.3.1.10 | - | -
rxn03537: Adenosyl cobinamide phosphate guanyltransferase | GTP + H+ + Adenosyl cobinamide phosphate <=> PPi + Adenosylcobinamide-GDP | cytosol | 2.7.7.62 | - | -
rxn03538: Adenosylcobalamin 5'-phosphate synthase | alpha-Ribazole + Adenosylcobinamide-GDP <=> GMP + Calomide | cytosol | 2.7.8.26 | - | -
rxn08194: cob(I)alamin adenosyltransferase | ATP + Cbl <=> Calomide + Triphosphate | cytosol | 2.5.1.17 | - | -
rxn03535: ATP:cob(I)yrinic acid-a,c-diamide Cobeta-adenosyltransferase | Triphosphate + Adenosyl cobyrinate diamide => ATP + Cob(I)yrinate diamide | cytosol | 2.5.1.17 | - | -
rxn04413 | GDP + H+ + Adenosyl cobinamide phosphate => GTP + Adenosyl cobinamide | cytosol | 2.7.1.156 | - | -
rxn02288: Uroporphyrinogen-III carboxy-lyase | 4 H+ + UroporphyrinogenIII <=> 4 CO2 + CoproporphyrinogenIII | cytosol | 4.1.1.37 | - | -
rxn02056: S-Adenosyl-L-methionine:uroporphyrin-III C-methyltransferase | 2 H+ + Siroheme => Sirohydrochlorin + Fe2+ | cytosol | 4.99.1.4 | - | -
rxn02774: S-Adenosyl-L-methionine:uroporphyrin-III C-methyltransferase | NADH + H+ + Sirohydrochlorin => NAD + Precorrin 2 | cytosol | 1.3.1.76, 2.1.1.107 | - | -
rxn02897: Nicotinate-nucleotide:dimethylbenzimidazole | Nicotinate ribonucleotide + Dimethylbenzimidazole <=> H+ + Niacin + alpha-Ribazole 5'-phosphate | cytosol | 2.4.2.21 | - | -
rxn03150: alpha-ribazole 5-phosphate phosphatase | H2O + alpha-Ribazole 5'-phosphate => Phosphate + H+ + alpha-Ribazole | cytosol | 3.1.3.73 | - | -
rxn03384: Uroporphyrinogen I carboxy-lyase | 4 H+ + UroporphyrinogenI <=> 4 CO2 + CoproporphyrinogenI | cytosol | 4.1.1.37 | - | -
rxn03492: precorrin-6Y:NADP+ oxidoreductase | NADP + Precorrin 6B <=> NADPH + H+ + Precorrin 6A | cytosol | 1.3.1.54 | - | -
rxn04045: sirohydrochlorin cobalt-lyase | Cobalt-precorrin 2 => 2 H+ + Co2+ + Sirohydrochlorin | cytosol | 4.99.1.3 | - | -
rxn04052: precorrin-8X methylmutase | Cobalt-precorrin 8 <=> Cobyrinate | cytosol | 5.4.1.2 | - | -
rxn04385: L-threonine-O-3-phosphate carboxy-lyase | H+ + L-Threonine phosphate => CO2 + (R)-1-Aminopropan-2-yl phosphate | cytosol | 4.1.1.81 | - | -